One subsystem of Path2Models BMID000000140969, a genome-scale metabolic model of Desulfitobacterium hafniense (strain Y51): 5 reactions and 7 genes.
The model assigns no subsystems; reactions are grouped by the KEGG pathway of their KEGG reaction, so a group may be only a fragment of its pathway. Arrows are two-way because the pipeline did not curate directions.

1. 5,10-Methylenetetrahydrofolate:glycine hydroxymethyltransferase, EC 2.1.2.1
   (6R)-5,10-methylenetetrahydrofolate + H2O + glycine ⇌ L-serine + (6S)-5,6,7,8-tetrahydrofolate  (intracellular)
   Genes: DSY4927 or DSY2880 or MetaCyc_GHT5_5001_MONOMER

2. (5-Glutamyl)-peptide:amino-acid 5-glutamyltransferase, EC 2.3.2.2
   H2O + gamma-Glutamyl-beta-cyanoalanine ⇌ H(+) + 3-cyano-L-alaninate + L-glutamate  (intracellular)
   Genes: DSY2708

3. gamma-Glutamyl-beta-aminopropiononitrile amidohydrolase, EC 2.3.2.2
   H2O + gamma-glutamyl-beta-aminopropiononitrile ⇌ β-aminopropionitrile + L-glutamate  (intracellular)
   Genes: DSY2708

4. L-Asparagine amidohydrolase, EC 3.5.1.1, 3.5.1.38, 3.5.5.4
   NH4(+) + L-aspartate(1-) ⇌ L-asparagine zwitterion + H2O  (intracellular)
   Genes: DSY1908 or DSY4329 or MetaCyc_GHT5_1961_MONOMER

5. L-aspartate:ammonia ligase (AMP-forming), EC 6.3.1.1, 6.3.5.4
   H(+) + diphosphate(3-) + AMP + L-asparagine zwitterion ⇌ NH4(+) + ATP + L-aspartate(1-)  (intracellular)
   Genes: DSY1908 or DSY4329

Genes: DSY1908, DSY4329, MetaCyc_GHT5_1961_MONOMER, DSY4927, DSY2880, MetaCyc_GHT5_5001_MONOMER, DSY2708

Subsystem: Cyanoamino acid metabolism